# Terpenoid backbone biosynthesis - Riemerella anatipestifer RA-CH-1
KEGG pathway rag00900
Organism: Riemerella anatipestifer RA-CH-1 (Prokaryotes > Bacteria > Bacteroidota > Riemerella)
The steps and any description are KEGG's general ones. This genome's genes are matched to them by orthology.
Class: Metabolism > Metabolism of terpenoids and polyketides

C10-C20 isoprenoid biosynthesis, bacteria (module M00364, complete in this genome)
Step 1: Dimethylallyl diphosphate + Isopentenyl diphosphate => Geranyl diphosphate. Dimethylallyl diphosphate + Isopentenyl diphosphate <=> Diphosphate + Geranyl diphosphate (R01658, EC 2.5.1.1). Catalysed by geranylgeranyl diphosphate synthase, type II: B739_1532.
Step 2: Geranyl diphosphate + Isopentenyl diphosphate => trans,trans-Farnesyl diphosphate. Geranyl diphosphate + Isopentenyl diphosphate <=> Diphosphate + trans,trans-Farnesyl diphosphate (R02003, EC 2.5.1.10). Catalysed by geranylgeranyl diphosphate synthase, type II: B739_1532.
Step 3: trans,trans-Farnesyl diphosphate + Isopentenyl diphosphate => Geranylgeranyl diphosphate. trans,trans-Farnesyl diphosphate + Isopentenyl diphosphate <=> Diphosphate + Geranylgeranyl diphosphate (R02061, EC 2.5.1.29). Catalysed by geranylgeranyl diphosphate synthase, type II: B739_1532.

C5 isoprenoid biosynthesis, mevalonate pathway (module M00095, partly present)
Step 1: Acetyl-CoA <=> Acetoacetyl-CoA. 2 Acetyl-CoA <=> CoA + Acetoacetyl-CoA (R00238, EC 2.3.1.9). Catalysed by acetyl-CoA C-acetyltransferase: B739_1184.
Step 2: Acetoacetyl-CoA + Acetyl-CoA => (S)-3-Hydroxy-3-methylglutaryl-CoA. Reaction R01978. No gene is listed for this step.
Step 3: (S)-3-Hydroxy-3-methylglutaryl-CoA => (R)-Mevalonate. Reaction R02082. No gene is listed for this step.
Step 4: (R)-Mevalonate => (R)-5-Phosphomevalonate. ATP + (R)-Mevalonate <=> ADP + (R)-5-Phosphomevalonate (R02245, EC 2.7.1.36). Catalysed by mevalonate kinase: B739_1578.
Step 5: (R)-5-Phosphomevalonate => (R)-5-Diphosphomevalonate. Reaction R03245. No gene is listed for this step.
Step 6: (R)-5-Diphosphomevalonate => Isopentenyl diphosphate. ATP + (R)-5-Diphosphomevalonate <=> ADP + Orthophosphate + Isopentenyl diphosphate + CO2 (R01121, EC 4.1.1.33). Catalysed by diphosphomevalonate decarboxylase: B739_1236.
Step 7: Isopentenyl diphosphate <=> Dimethylallyl diphosphate (R01123, EC 5.3.3.2). Catalysed by isopentenyl-diphosphate Delta-isomerase: B739_1912.

Further reactions
(S)-3-Hydroxy-3-methylglutaryl-CoA <=> (R)-Mevalonate. (R)-Mevalonate + CoA + 2 NAD+ <=> (S)-3-Hydroxy-3-methylglutaryl-CoA + 2 NADH + 2 H+ (R02081, EC 1.1.1.88). Catalysed by hydroxymethylglutaryl-CoA reductase: B739_0303.
trans,trans-Farnesyl diphosphate => di-trans,poly-cis-Undecaprenyl diphosphate. trans,trans-Farnesyl diphosphate + 8 Isopentenyl diphosphate <=> di-trans,poly-cis-Undecaprenyl diphosphate + 8 Diphosphate (R06447, EC 2.5.1.31). Catalysed by undecaprenyl diphosphate synthase: B739_0829.
trans,trans-Farnesyl diphosphate => all-trans-Octaprenyl diphosphate. trans,trans-Farnesyl diphosphate + 5 Isopentenyl diphosphate <=> all-trans-Octaprenyl diphosphate + 5 Diphosphate (R09248, EC 2.5.1.90). Catalysed by octaprenyl-diphosphate synthase: B739_1513.

Modules complete in this genome
C10-C20 isoprenoid biosynthesis, bacteria (M00364)
